# Selenocompound metabolism - Plantactinospora sp. KBS50
KEGG pathway plk00450
Organism: Plantactinospora sp. KBS50 (Prokaryotes > Bacteria > Actinomycetota > Plantactinospora)
The steps and any description are KEGG's general ones. This genome's genes are matched to them by orthology.
Class: Metabolism > Metabolism of other amino acids

## Reactions
* L-Selenocysteine => L-Alanine + Hydrogen selenide. L-Selenocysteine + Reduced acceptor <=> Hydrogen selenide + L-Alanine + Acceptor (R03599, EC 4.4.1.16). Catalysed by cysteine desulfurase / selenocysteine lyase: CIK06_09205, CIK06_19645.
* Hydrogen selenide => Selenophosphoric acid. ATP + Hydrogen selenide + H2O <=> AMP + Selenophosphoric acid + Orthophosphate (R03595, EC 2.7.9.3). Catalysed by selenide, water dikinase: selD (CIK06_07855).
* L-Seryl-tRNA(Sec) + Selenophosphoric acid => L-Selenocysteinyl-tRNA(Sec). L-Seryl-tRNA(Sec) + Selenophosphoric acid <=> L-Selenocysteinyl-tRNA(Sec) + Orthophosphate (R08219, EC 2.9.1.1). Catalysed by L-seryl-tRNA(Ser) seleniumtransferase: CIK06_14530.
* Selenate => Adenylyl selenate. ATP + Selenate <=> Diphosphate + Adenylyl selenate (R04929, EC 2.7.7.4). Catalysed by sulfate adenylyltransferase subunit 1: CIK06_03700; sulfate adenylyltransferase subunit 2: CIK06_03695, CIK06_09515; sulfate adenylyltransferase: cysC (CIK06_04795).
* Se-Methyl-L-selenocysteine => Methaneselenol. Se-Methyl-L-selenocysteine + H2O <=> Pyruvate + Ammonia + Methaneselenol (R09366, EC 4.4.1.1). Catalysed by cystathionine gamma-lyase: CIK06_06930.
* L-Selenocysteine => L-Selenocystathionine. O-Phosphorylhomoserine + L-Selenocysteine <=> L-Selenocystathionine + Orthophosphate (R04944, EC 2.5.1.48). Catalysed by cystathionine gamma-synthase: CIK06_05045.
* L-Selenocystathionine => Selenohomocysteine. L-Selenocystathionine + H2O <=> Selenohomocysteine + Ammonia + Pyruvate (R04941, EC 4.4.1.13). Catalysed by cysteine-S-conjugate beta-lyase: CIK06_19490.
* Selenohomocysteine => L-Selenomethionine. Selenohomocysteine + 5-Methyltetrahydropteroyltri-L-glutamate <=> L-Selenomethionine + Tetrahydropteroyltri-L-glutamate (R09365, EC 2.1.1.13, 2.1.1.14). Catalysed by 5-methyltetrahydrofolate--homocysteine methyltransferase: metH (CIK06_13915); 5-methyltetrahydropteroyltriglutamate--homocysteine methyltransferase: CIK06_27855.
* L-Selenomethionine => Methaneselenol. L-Selenomethionine + H2O <=> Methaneselenol + Ammonia + 2-Oxobutanoate (R04770, EC 4.4.1.1). Catalysed by cystathionine gamma-lyase: CIK06_06930.
* L-Selenomethionine => Selenomethionyl-tRNA(Met). ATP + L-Selenomethionine + tRNA(Met) <=> AMP + Diphosphate + Selenomethionyl-tRNA(Met) (R04773, EC 6.1.1.10). Catalysed by methionyl-tRNA synthetase: CIK06_03610, CIK06_15620, CIK06_17650.
* L-Selenocysteine => L-Selenocystathionine. O-Succinyl-L-homoserine + L-Selenocysteine <=> L-Selenocystathionine + Succinate (R04946, EC 2.5.1.48). Catalysed by cystathionine gamma-synthase: CIK06_05045.
* Selenite => Hydrogen selenide. Hydrogen selenide + 3 NADP+ + 3 H2O <=> Selenite + 3 NADPH + 5 H+ (R03596, EC 1.8.1.9). Catalysed by thioredoxin reductase (NADPH): CIK06_09730, trxB (CIK06_28910).
* Methylselenic acid => Methaneselenol. 2 NADPH + 2 H+ + Methylselenic acid <=> 2 NADP+ + 2 H2O + Methaneselenol (R09372, EC 1.8.1.9). Catalysed by thioredoxin reductase (NADPH): CIK06_09730, trxB.
